AGORA 1.03 Olsenella profusa F019501: Glycine, serine, alanine, and threonine metabolism
Organism: Olsenella profusa F019501
13 reactions and 23 genes.

reaction | equation | compartment | EC | gene rule | PMID
aspartate kinase, irreversible | L-aspartate(1-) + ATP -> 4-Phospho-L-aspartate + ADP | cytosol | - | g.207382.CDS.1261 or g.207382.CDS.682 | -
aspartate-semialdehyde dehydrogenase | L-Aspartate 4-semialdehyde + NADP+ + phosphate <-> 4-Phospho-L-aspartate + H+ + NADPH | cytosol | 1.2.1.11 | g.207382.CDS.1405 or g.207382.CDS.1405 | -
choline dehydrogenase | Choline + NAD+ -> betaine aldehyde + H+ + NADH | cytosol | 1.1.1, 1.1.1.1 | g.207382.CDS.1649 or g.207382.CDS.1847 or g.207382.CDS.1917 or g.207382.CDS.788 or g.207382.CDS.735 | -
glycine cleavage complex | S-Aminomethyldihydrolipoylprotein + 5,6,7,8-Tetrahydrofolate -> Dihydrolipolprotein + 5,10-Methylenetetrahydrofolate + Ammonium | cytosol | 2.1.2.10 | g.207382.CDS.2422 | -
homoserine dehydrogenase (NADH) | L-homoserine + NAD+ <-> L-Aspartate 4-semialdehyde + H+ + NADH | cytosol | - | g.207382.CDS.1130 or g.207382.CDS.1130 | -
homoserine dehydrogenase (NADPH) | L-homoserine + NADP+ <-> L-Aspartate 4-semialdehyde + H+ + NADPH | cytosol | 1.1.1.3 | g.207382.CDS.1130 or g.207382.CDS.1130 | -
homoserine kinase | ATP + L-homoserine -> ADP + H+ + O-phosphonato-L-homoserine(2-) | cytosol | 2.7.1.39 | g.207382.CDS.1783 | -
Threonine Synthase | H2O + O-phosphonato-L-homoserine(2-) -> phosphate + L-threonine | cytosol | 4.2.3.1 | g.207382.CDS.1009 | -
Threonine aldolase | L-threonine -> acetaldehyde + Glycine | cytosol | - | g.207382.CDS.2171 | -
L-Threonine Deaminase | L-threonine -> 2-Oxobutanoate + Ammonium | cytosol | 4.3.1.19 | g.207382.CDS.784 or g.207382.CDS.957 | -
3-Phospho-D-glycerateNAD+ 2-oxidoreductase | 3-Phospho-D-glycerate + NAD+ <-> 3-phosphonatooxypyruvate(3-) + H+ + NADH | cytosol | - | g.207382.CDS.801 or g.207382.CDS.1202 or g.207382.CDS.546 or g.207382.CDS.1814 or g.207382.CDS.557 or g.207382.CDS.2195 | -
Phosphoserine Transaminase | 3-phosphonatooxypyruvate(3-) + L-glutamate(1-) -> 2-Oxoglutarate + O-Phospho-L-serine | cytosol | 2.6.1.52 | g.207382.CDS.1516 | -
Phosphoserine Phosphatase (L-Serine) | H2O + O-Phospho-L-serine -> phosphate + L-serine | cytosol | 3.1.3.3 | g.207382.CDS.408 | -

Genes: g.207382.CDS.1405, g.207382.CDS.1261, g.207382.CDS.682, g.207382.CDS.1649, g.207382.CDS.1847, g.207382.CDS.1917, g.207382.CDS.788, g.207382.CDS.735, g.207382.CDS.2422, g.207382.CDS.1130, g.207382.CDS.1783, g.207382.CDS.801, g.207382.CDS.1202, g.207382.CDS.546, g.207382.CDS.1814, g.207382.CDS.557, g.207382.CDS.2195, g.207382.CDS.1516, g.207382.CDS.408, g.207382.CDS.2171, g.207382.CDS.784, g.207382.CDS.957, g.207382.CDS.1009